kaempferol glycoside biosynthesis (Arabidopsis) in an organism or community that the file does not name
Subsystem of metaCycRxns (SysBioChalmers/RAVEN), a genome-scale metabolic model of an organism or community that the file does not name. It holds 11 reactions.

reaction | equation | compartment | EC | gene rule | PMID
kaempferol 7-glucosyltransferase | UDP-glucose + 3,4',5,7-Tetrahydroxyflavone => kaempferol 7-O-glucoside + H+ + UDP | several | 2.4.1.237 | - | -
kaempferol 3-rhamnosyltransferase | 3,4',5,7-Tetrahydroxyflavone + UDP-L-rhamnose => kaempferol-3-O-alpha-L-rhamnopyranoside + H+ + UDP | several | - | - | 12900416
RXN-8266 | UDP-glucose + kaempferol-3-O-alpha-L-rhamnopyranoside => kaempferol 3-O-rhamnoside-7-O-glucoside + UDP | several | - | - | -
kaempferol 3-rhamnoside 7-rhamnosyltransferase | kaempferol-3-O-alpha-L-rhamnopyranoside + UDP-L-rhamnose => kaempferol-3,7-bis-O-alpha-L-rhamnoside + UDP | several | - | - | -
UDPglucose:flavonol 3-O-D-glucosyltransferase | UDP-glucose + 3,4',5,7-Tetrahydroxyflavone => Kaempferol 3-O-glucoside + H+ + UDP | several | 2.4.1.91 | - | -
RXN-8289 | UDP-glucose + Kaempferol 3-O-glucoside => kaempferol 3-O-beta-D-glucosyl-(1->2)-beta-D-glucoside + H+ + UDP | several | 2.4.1.239 | - | -
kaempferol 3-O-sophoroside 7-O-rhamnosyltransferase | kaempferol 3-O-beta-D-glucosyl-(1->2)-beta-D-glucoside + UDP-L-rhamnose => kaempferol 3-O-sophoroside-7-O-rhamnoside + UDP | several | - | - | 17314094
RXN-8270 | UDP-glucose + Kaempferol 3-O-glucoside => kaempferol 3,7-O-diglucoside + UDP | several | - | - | -
RXN-13830 | UDP-glucose + Kaempferol 3-O-glucoside => kaempferol 3-O-beta-gentiobioside + UDP | several | - | - | 19561332
RXN-14008 | kaempferol 3-O-beta-gentiobioside + UDP-L-rhamnose => kaempferol 3-O-glucosyl(1->6)glucoside-7-O-rhamnoside + H+ + UDP | several | - | - | 17314094
kaempferol 3-glucoside 7-rhamnosyltransferase | Kaempferol 3-O-glucoside + UDP-L-rhamnose => kaempferol-3-O-beta-D-glucopyranoside-7-O-alpha-L-rhamnopyranoside + UDP | several | - | - | 12900416